Cardiolipin Biosynthesis CL(18:2(9Z,12Z)/20:2(11Z,14Z)/20:4(5Z,8Z,11Z,14Z)/18:4(6Z,9Z,12Z,15Z)) (SMP0218051)

Organism: Homo sapiens
Category: Metabolite Pathway / Metabolic

Summary:
Cardiolipin (CL) is an important component of the inner mitochondrial membrane where it constitutes about 20% of the total lipid composition. It is essential for the optimal function of numerous enzymes that are involved in mitochondrial energy metabolism (Wikipedia). Cardiolipin biosynthesis occurs mainly in the mitochondria, but there also exists an alternative synthesis route for CDP-diacylglycerol that takes place in the endoplasmic reticulum. This second route may supplement this pathway. All membrane-localized enzymes are coloured dark green in the image. First, dihydroxyacetone phosphate (or glycerone phosphate) from glycolysis is used by the cytosolic enzyme glycerol-3-phosphate dehydrogenase [NAD(+)] to synthesize sn-glycerol 3-phosphate. Second, the mitochondrial outer membrane enzyme glycerol-3-phosphate acyltransferase esterifies an acyl-group to the sn-1 position of sn-glycerol 3-phosphate to form 1-acyl-sn-glycerol 3-phosphate (lysophosphatidic acid or LPA). Third, the enzyme 1-acyl-sn-glycerol-3-phosphate acyltransferase converts LPA into phosphatidic acid (PA or 1,2-diacyl-sn-glycerol 3-phosphate) by esterifying an acyl-group to the sn-2 position of the glycerol backbone. PA is then transferred to the inner mitochondrial membrane to continue cardiolipin synthesis. Fourth, magnesium-dependent phosphatidate cytidylyltransferase catalyzes the conversion of PA into CDP-diacylglycerol. Fifth, CDP-diacylglycerol--glycerol-3-phosphate 3-phosphatidyltransferase synthesizes phosphatidylglycerophosphate (PGP). Sixth, phosphatidylglycerophosphatase and protein-tyrosine phosphatase dephosphorylates PGP to form phosphatidylglycerol (PG). Last, cardiolipin synthase catalyzes the synthesis of cardiolipin by transferring a phosphatidyl group from a second CDP-diacylglycerol to PG. It requires a divalent metal cation cofactor.

References:
PMID 16678169, PMID 21173190, PMID 22409430, PMID 18238778, PMID 16460752, PMID 24549054, PMID 7772607, PMID 14702039, PMID 17974005